One subsystem of Model Exported from COBRA Toolbox (emilpaulitz/PCM), a genome-scale metabolic model of an organism or community that the file does not name: 7 reactions and 60 genes.

1. ATP phosphohydrolase, EC 3.6.1.5, 3.6.1.8, 3.6.1.15, 3.6.1.-, 7.1.2.2
   H2O, water + Adenosine 5-triphosphate -> Adenosine 5-diphosphate + Orthophosphate + H+, proton  (chloroplast)
   Genes: ATAre_6_1G28410 and ATAre_6_5G64240

2. ATPase_h, EC 3.6.3.14
   Adenosine 5-diphosphate [chloroplast] + Orthophosphate [chloroplast] + 4 H+, proton [thylakoidLumen] <-> H2O, water [chloroplast] + Adenosine 5-triphosphate [chloroplast] + 3 H+, proton [chloroplast]

3. photosystem II, EC 1.10.3.9
   2 H2O, water [chloroplast] + 4 H+, proton [chloroplast] + 4 Photon [chloroplast] + 2 Plastoquinone-9 [chloroplast] -> O2, oxygen [chloroplast] + 2 Plastoquinol-9 [chloroplast] + 4 H+, proton [thylakoidLumen]
   Genes: (AtCg00020 and AtCg00070 and AtCg00080 and AtCg00220 and AtCg00270 and AtCg00280 and AtCg00300 and AtCg00550 and AtCg00560 and AtCg00570 and AtCg00580 and AtCg00680 and AtCg00690 and AtCg00700 and AtCg00710 and ATAre_6_1G15470 and ATAre_6_1G42300 and ATAre_6_1G59830 and ATAre_6_1G70500 and ATAre_6_2G13960 and ATAre_6_2G29400 and ATAre_6_3G30170 and (ATAre_6_3G46040 or ATAre_6_5G64600) and ATAre_6_4G14110) or (AtCg00020 and AtCg00070 and AtCg00080 and AtCg00220 and AtCg00270 and AtCg00280 and AtCg00300 and AtCg00550 and AtCg00560 and AtCg00570 and AtCg00580 and AtCg00680 and AtCg00690 and AtCg00700 and AtCg00710 and ATAre_6_1G15470 and ATAre_6_1G42300 and ATAre_6_1G59830 and ATAre_6_1G70500 and ATAre_6_2G13960 and ATAre_6_2G29400 and ATAre_6_3G30170 and (ATAre_6_3G46040 or ATAre_6_5G64600) and ATAre_6_4G28260) or (AtCg00020 and AtCg00070 and AtCg00080 and AtCg00220 and AtCg00270 and AtCg00280 and AtCg00300 and AtCg00550 and AtCg00560 and AtCg00570 and AtCg00580 and AtCg00680 and AtCg00690 and AtCg00700 and AtCg00710 and ATAre_6_1G15470 and ATAre_6_1G42300 and ATAre_6_1G59830 and ATAre_6_1G70500 and ATAre_6_2G13960 and ATAre_6_2G29400 and ATAre_6_3G30170 and ATAre_6_4G14110 and (ATAre_6_3G46040 or ATAre_6_5G64600)) or (AtCg00020 and AtCg00070 and AtCg00080 and AtCg00220 and AtCg00270 and AtCg00280 and AtCg00300 and AtCg00550 and AtCg00560 and AtCg00570 and AtCg00580 and AtCg00680 and AtCg00690 and AtCg00700 and AtCg00710 and ATAre_6_1G15470 and ATAre_6_1G42300 and ATAre_6_1G59830 and ATAre_6_1G70500 and ATAre_6_2G13960 and ATAre_6_2G29400 and ATAre_6_3G30170 and ATAre_6_4G28260 and (ATAre_6_3G46040 or ATAre_6_5G64600))

4. Plastoquinol:oxidized-plastocyanin oxidoreductase, EC 7.1.1.6
   2 H+, proton [chloroplast] + 2 Oxidized plastocyanin [chloroplast] + Plastoquinol-9 [chloroplast] -> 2 Reduced plastocyanin [chloroplast] + Plastoquinone-9 [chloroplast] + 4 H+, proton [thylakoidLumen]
   Genes: ATAre_6_4G13500

5. photosystem I, EC 1.97.1.12
   Oxidized ferredoxin + Photon + Reduced plastocyanin -> Reduced ferredoxin + Oxidized plastocyanin  (chloroplast)
   Genes: (AtCg00340 and AtCg00350 and AtCg00510 and AtCg00630 and AtCg01060 and (ATAre_6_1G12050 or ATAre_6_4G12980) and ATAre_6_1G17160 and ATAre_6_1G36940 and ATAre_6_1G37840 and (ATAre_6_1G47150 or ATAre_6_3G25220) and ATAre_6_1G49680 and ATAre_6_2G20010 and ATAre_6_2G45470 and ATAre_6_4G19850 and ATAre_6_5G62000) or (AtCg00340 and AtCg00350 and AtCg00510 and AtCg00630 and AtCg01060 and (ATAre_6_1G12050 or ATAre_6_4G12980) and ATAre_6_1G17160 and ATAre_6_1G36940 and ATAre_6_1G37840 and ATAre_6_1G49680 and ATAre_6_2G20010 and ATAre_6_2G45470 and (ATAre_6_1G47150 or ATAre_6_3G25220) and ATAre_6_4G19850 and ATAre_6_5G62000) or (AtCg00340 and AtCg00350 and AtCg00510 and AtCg00630 and AtCg01060 and (ATAre_6_1G12050 or ATAre_6_4G12980) and ATAre_6_1G17160 and ATAre_6_1G36940 and ATAre_6_1G37840 and (ATAre_6_1G47150 or ATAre_6_3G25220) and ATAre_6_1G49680 and ATAre_6_2G45470 and ATAre_6_4G19850 and ATAre_6_4G35910 and ATAre_6_5G62000) or (AtCg00340 and AtCg00350 and AtCg00510 and AtCg00630 and AtCg01060 and ATAre_6_1G17160 and ATAre_6_1G36940 and ATAre_6_1G37840 and (ATAre_6_1G47150 or ATAre_6_3G25220) and ATAre_6_1G49680 and ATAre_6_2G20010 and ATAre_6_2G45470 and (ATAre_6_1G12050 or ATAre_6_4G12980) and ATAre_6_4G19850 and ATAre_6_5G62000) or (AtCg00340 and AtCg00350 and AtCg00510 and AtCg00630 and AtCg01060 and (ATAre_6_1G12050 or ATAre_6_4G12980) and ATAre_6_1G17160 and ATAre_6_1G36940 and ATAre_6_1G37840 and ATAre_6_1G49680 and ATAre_6_2G45470 and (ATAre_6_1G47150 or ATAre_6_3G25220) and ATAre_6_4G19850 and ATAre_6_4G35910 and ATAre_6_5G62000) or (AtCg00340 and AtCg00350 and AtCg00510 and AtCg00630 and AtCg01060 and ATAre_6_1G17160 and ATAre_6_1G36940 and ATAre_6_1G37840 and ATAre_6_1G49680 and ATAre_6_2G20010 and ATAre_6_2G45470 and (ATAre_6_1G47150 or ATAre_6_3G25220) and (ATAre_6_1G12050 or ATAre_6_4G12980) and ATAre_6_4G19850 and ATAre_6_5G62000) or (AtCg00340 and AtCg00350 and AtCg00510 and AtCg00630 and AtCg01060 and ATAre_6_1G17160 and ATAre_6_1G36940 and ATAre_6_1G37840 and (ATAre_6_1G47150 or ATAre_6_3G25220) and ATAre_6_1G49680 and ATAre_6_2G45470 and (ATAre_6_1G12050 or ATAre_6_4G12980) and ATAre_6_4G19850 and ATAre_6_4G35910 and ATAre_6_5G62000) or (AtCg00340 and AtCg00350 and AtCg00510 and AtCg00630 and AtCg01060 and ATAre_6_1G17160 and ATAre_6_1G36940 and ATAre_6_1G37840 and ATAre_6_1G49680 and ATAre_6_2G45470 and (ATAre_6_1G47150 or ATAre_6_3G25220) and (ATAre_6_1G12050 or ATAre_6_4G12980) and ATAre_6_4G19850 and ATAre_6_4G35910 and ATAre_6_5G62000)

6. Ferredoxin:NADP+ oxidoreductase, EC 1.18.1.2
   NADP+ + H+, proton + 2 Reduced ferredoxin <-> NADPH + 2 Oxidized ferredoxin  (chloroplast)
   Genes: ATAre_6_1G28410 and ATAre_6_5G64240

7. ferredoxin---quinone oxidoreductase (H+-translocating); NDH-1L complex; 7.1.1.10, EC 7.1.1.-
   6 H+, proton [chloroplast] + 2 Reduced ferredoxin [chloroplast] + Plastoquinone-9 [chloroplast] -> 2 Oxidized ferredoxin [chloroplast] + Plastoquinol-9 [chloroplast] + 4 H+, proton [thylakoidLumen]
   Genes: ATAre_6_1G22860 or ATAre_6_1G24700 or ATAre_6_1G27260 or ATAre_6_1G62690 or ATAre_6_1G66520 or ATAre_6_2G38150 or ATAre_6_3G10500 or ATAre_6_3G25340 or ATAre_6_4G45010 or ATAre_6_4G46710 or ATAre_6_5G20940 or ATAre_6_5G42530 or ATAre_6_5G56420
   Note: 10.7554/eLife.49305

Genes: ATAre_6_1G28410, ATAre_6_5G64240, ATAre_6_4G13500, AtCg00340, AtCg00350, AtCg00510, AtCg00630, AtCg01060, ATAre_6_1G12050, ATAre_6_4G12980, ATAre_6_1G17160, ATAre_6_1G36940, ATAre_6_1G37840, ATAre_6_1G47150, ATAre_6_3G25220, ATAre_6_1G49680, ATAre_6_2G20010, ATAre_6_2G45470, ATAre_6_4G19850, ATAre_6_5G62000, ATAre_6_4G35910, AtCg00020, AtCg00070, AtCg00080, AtCg00220, AtCg00270, AtCg00280, AtCg00300, AtCg00550, AtCg00560, AtCg00570, AtCg00580, AtCg00680, AtCg00690, AtCg00700, AtCg00710, ATAre_6_1G15470, ATAre_6_1G42300, ATAre_6_1G59830, ATAre_6_1G70500, ATAre_6_2G13960, ATAre_6_2G29400, ATAre_6_3G30170, ATAre_6_3G46040, ATAre_6_5G64600, ATAre_6_4G14110, ATAre_6_4G28260, ATAre_6_1G22860, ATAre_6_1G24700, ATAre_6_1G27260, ATAre_6_1G62690, ATAre_6_1G66520, ATAre_6_2G38150, ATAre_6_3G10500, ATAre_6_3G25340, ATAre_6_4G45010, ATAre_6_4G46710, ATAre_6_5G20940, ATAre_6_5G42530, ATAre_6_5G56420

Subsystem: Lightreactions